One subsystem of 698959.3 (emmamglass/bacterialvaginosis_interactions), a genome-scale metabolic model of Gardnerella pickettii 00703C2mash: 34 reactions and 34 genes.
The model file names no subsystems; reactions are grouped by the subsystem or pathway that their identifiers have in BiGG, VMH, KEGG or MetaCyc, so a group may be only a fragment of its pathway.
Gene identifiers with a prefix, such as pas:Pars_2202, appear to be sequence matches in KEGG and can belong to other species.

1. P1,P4-Bis(5'-Uridyl)-Tetraphosphate Uridylohydrolase, EC 3.6.1.17
   UppppU + H2O => UTP + H+ + UMP  (cytosol)
   Genes: pas:Pars_2202

2. CTP aminohydrolase, EC 3.5.4.13
   H2O + CTP + H+ <=> NH3 + UTP  (cytosol)
   Genes: gvh:HMPREF9231_0072

3. CTP synthase, EC 6.3.4.2
   H2O + ATP + L-Glutamine + UTP => ADP + Phosphate + L-Glutamate + CTP + 2 H+  (cytosol)
   Genes: gvg:HMPREF0421_21084

4. Utp:Ammonia Ligase (Adp-Forming), EC 6.3.4.2
   ATP + NH3 + UTP => ADP + Phosphate + CTP + 2 H+  (cytosol)
   Genes: gvg:HMPREF0421_21084

5. Ump Kinase, EC 2.7.4.14, 2.7.4.22, 2.7.4.4
   ATP + H+ + UMP <=> ADP + UDP  (cytosol)
   Genes: gvg:HMPREF0421_20809 or oek:FFI11_013145

6. Rxnqt-4150, EC 3.1.3.5
   H2O + UMP => Uridine + Phosphate  (cytosol)
   Genes: bih:BIP78_1623

7. Uridine:Phosphate Alpha-D-Ribosyltransferase, EC 2.4.2.2, 2.4.2.3
   Phosphate + Uridine <=> Uracil + Ribose 1-phosphate  (cytosol)
   Genes: atm:ANT_25940

8. UMP diphosphorylase, EC 2.4.2.9
   Uracil + PRPP => PPi + H+ + UMP  (cytosol)
   Genes: gvg:HMPREF0421_20089

9. dTTP:uridine 5'-phosphotransferase, EC 2.7.1.48
   Uridine + TTP <=> H+ + UMP + dTDP  (cytosol)

10. dUTP:uridine 5'-phosphotransferase, EC 2.7.1.48
   Uridine + dUTP <=> H+ + UMP + dUDP  (cytosol)

11. 2'-Deoxyuridine 5'-diphosphate:oxidized-thioredoxin, EC 1.17.4.1
   trdrd + UDP <=> dUDP + trdox + H2O  (cytosol)
   Genes: jpo:G7058_09485 or mev:Metev_0772 or gva:HMPREF0424_0176 or gvh:HMPREF9231_0189

12. ATP:dUMP phosphotransferase, EC 2.7.4.4, 2.7.4.9
   ATP + H+ + dUMP <=> ADP + dUDP  (cytosol)
   Genes: gvh:HMPREF9231_1283

13. 2'-Deoxycytidine diphosphate:oxidized-thioredoxin 2'-oxidoreductase, EC 1.17.4.1
   CDP + trdrd <=> dCDP + H2O + trdox  (cytosol)
   Genes: jpo:G7058_09485 or mev:Metev_0772 or gva:HMPREF0424_0176 or gvh:HMPREF9231_0189

14. Cytidylate Kinase, EC 2.7.4.14, 2.7.4.25
   ATP + H+ + dCMP <=> ADP + dCDP  (cytosol)
   Genes: oek:FFI11_013145

15. Thioredoxin Reductase (Nadph), EC 1.6.4.5, 1.8.1.9
   NADPH + H+ + trdox <=> NADP + trdrd  (cytosol)
   Genes: gvg:HMPREF0421_20118 or tsm:ASU32_13775 or psyh:D0S48_18060 or cmr:Cycma_1744

16. Thymidylate Kinase, EC 2.7.4.12, 2.7.4.13, 2.7.4.9
   ATP + H+ + dTMP <=> dTDP + ADP  (cytosol)
   Genes: gvh:HMPREF9231_1283

17. deoxyuridine:orthophosphate 2-deoxy-D-ribosyltransferase, EC 2.4.2.1, 2.4.2.23, 2.4.2.3
   Phosphate + Deoxyuridine <=> deoxyribose-1-phosphate + Uracil  (cytosol)
   Genes: atm:ANT_25940

18. Cytidine-5'-Monophosphate Phosphoribohydrolase, EC 3.2.2.10
   CMP + H2O <=> Cytosine + alpha-D-Ribose 5-phosphate  (cytosol)
   Genes: prag:EKN56_03970

19. ODCase, EC 4.1.1.23
   Orotidylic acid + H+ => CO2 + UMP  (cytosol)
   Genes: gvh:HMPREF9231_0805 or gvg:HMPREF0421_20750

20. CARBPSYN-RXN, EC 6.3.5.5
   H2O + 2 ATP + L-Glutamine + H2CO3 => Carbamoylphosphate + 2 ADP + Phosphate + L-Glutamate + 2 H+  (cytosol)
   Genes: gvg:HMPREF0421_20757 or haxi:HAALTHF_04080n or gvg:HMPREF0421_20758

21. ASPCARBTRANS-RXN, EC 2.1.3.2
   L-Aspartate + Carbamoylphosphate => N-Carbamoyl-L-aspartate + Phosphate + H+  (cytosol)
   Genes: gvg:HMPREF0421_20748

22. Dihydroorotase, EC 3.5.2.3
   H+ + N-Carbamoyl-L-aspartate <=> H2O + S-Dihydroorotate  (cytosol)
   Genes: gvg:HMPREF0421_20749

23. (S)-Dihydroorotate:Nad+ Oxidoreductase, EC 1.3.1.14, 1.3.3.2
   S-Dihydroorotate + NAD <=> Orotate + NADH + H+  (cytosol)
   Genes: gvg:HMPREF0421_20752

24. OPRT, EC 2.4.2.10
   PPi + H+ + Orotidylic acid <=> PRPP + Orotate  (cytosol)
   Genes: bla:BLA_0674 or gva:HMPREF0424_0921

25. (S)-dihydroorotate:quinone oxidoreductase, EC 1.3.5.2
   Chinone + S-Dihydroorotate <=> Quinol + Orotate  (cytosol)
   Genes: gvh:HMPREF9231_1161

26. ATP:pseudouridine 5'-phosphotransferase, EC 2.7.1.83
   Pseudouridine + ATP <=> Pseudouridine 5'-phosphate + ADP + H+  (cytosol)
   Genes: gvg:HMPREF0421_21148

27. 5'-Nucleotidase (Dcmp), EC 3.1.3.-, 3.1.3.5
   dCMP + H2O => Deoxycytidine + Phosphate  (cytosol)
   Genes: bih:BIP78_1623

28. Cytidine-5'-Monophosphate Phosphohydrolase, EC 3.1.3.5, 3.1.3.91
   H2O + CMP => Cytidine + Phosphate  (cytosol)
   Genes: bih:BIP78_1623

29. Cytidylate Kinase, EC 2.7.4.14, 2.7.4.25
   ATP + CMP + H+ <=> ADP + CDP  (cytosol)
   Genes: oek:FFI11_013145

30. Dctp Deaminase, EC 3.5.4.13
   dCTP + H2O + H+ <=> NH3 + dUTP  (cytosol)
   Genes: gvh:HMPREF9231_0072

31. Dutp Pyrophosphatase, EC 3.6.1.19, 3.6.1.23
   dUTP + H2O => PPi + dUMP + 2 H+  (cytosol)
   Genes: gvg:HMPREF0421_20624 or cst:CLOST_0588 or gvh:HMPREF9231_1158

32. 5'-Nucleotidase (Dump), EC 3.1.3.5
   H2O + dUMP => Deoxyuridine + Phosphate  (cytosol)
   Genes: bih:BIP78_1623

33. 5,10-Methylenetetrahydrofolate:dUMP C-methyltransferase, EC 2.1.1.45
   5-10-Methylenetetrahydrofolate + dUMP => dTMP + Dihydrofolate  (cytosol)
   Genes: gvg:HMPREF0421_20547

34. 5'-nucleotidase (dTMP), EC 3.1.3.35, 3.1.3.5
   dTMP + H2O => Thymidine + Phosphate  (cytosol)
   Genes: bih:BIP78_1623

Genes: gvg:HMPREF0421_20624, cst:CLOST_0588, gvh:HMPREF9231_1158, gvg:HMPREF0421_20752, pas:Pars_2202, prag:EKN56_03970, gvh:HMPREF9231_0805, gvg:HMPREF0421_20750, gvg:HMPREF0421_20809, oek:FFI11_013145, gvg:HMPREF0421_20757, haxi:HAALTHF_04080n, gvg:HMPREF0421_20758, bla:BLA_0674, gva:HMPREF0424_0921, gvg:HMPREF0421_20748, jpo:G7058_09485, mev:Metev_0772, gva:HMPREF0424_0176, gvh:HMPREF9231_0189, gvg:HMPREF0421_21148, gvh:HMPREF9231_1161, bih:BIP78_1623, gvg:HMPREF0421_20749, gvg:HMPREF0421_20547, gvg:HMPREF0421_20118, tsm:ASU32_13775, psyh:D0S48_18060, cmr:Cycma_1744, gvg:HMPREF0421_20089, gvh:HMPREF9231_1283, atm:ANT_25940, gvh:HMPREF9231_0072, gvg:HMPREF0421_21084

Subsystem: Pyrimidine metabolism